Ascorbate and aldarate metabolism in Rickettsia prowazekii str. GvV257
Subsystem of Path2Models BMID000000141746, a genome-scale metabolic model of Rickettsia prowazekii str. GvV257. It holds 1 reaction and 1 gene.
The model assigns no subsystems; reactions are grouped by the KEGG pathway of their KEGG reaction, so a group may be only a fragment of its pathway. Arrows are two-way because the pipeline did not curate directions.

1. UDP-glucose:NAD+ 6-oxidoreductase, EC 1.1.1.22
   H2O + UDP-D-glucose(2-) + 2 NAD(+) ⇌ 3 H(+) + 2 NADH(2-) + UDP-alpha-D-glucuronate(3-)  (intracellular)
   Genes: MA5_00860